One subsystem of Leaf61 (apachecolab/GEM-Generation-Pipeline), a genome-scale metabolic model of an organism or community that the file does not name: 1217 reactions and 521 genes (part 7 of 7).

1046. Murein L,D-endopeptidase (murein3px3p) (periplasm)
   H_2O + Two disacharide linked murein units, tripeptide crosslinked tripeptide (A2pm->A2pm) (middle of chain) → Two linked disacharide tripeptide murein units (uncrosslinked, middle of chain)  (periplasm)
   Genes: WP_056138004.1 or WP_056138522.1 or WP_056138678.1 or WP_056143779.1 or WP_056146666.1 or WP_056147114.1

1047. Murein L,D-endopeptidase (murein5px3p) (periplasm)
   H_2O + Two disacharide linked murein units, pentapeptide corsslinked tripeptide (A2pm->A2pm) (middle of chain) → Two linked disacharide pentapeptide and tripeptide murein units (uncrosslinked, middle of chain)  (periplasm)
   Genes: WP_056138004.1 or WP_056138522.1 or WP_056138678.1 or WP_056143779.1 or WP_056146666.1 or WP_056147114.1

1048. Murein D,D-carboxypeptidase (murein5p3p) (periplasm), EC 3.4.16.4
   H_2O + Two linked disacharide pentapeptide and tripeptide murein units (uncrosslinked, middle of chain) → D-Alanine + Two linked disacharide tetrapeptide and tripeptide murein units (uncrosslinked, middle of chain)  (periplasm)
   Genes: WP_019924489.1 or WP_056139838.1 or WP_056142870.1

1049. Murein D,D-carboxypeptidase (murein5p5p) (periplasm), EC 3.4.16.4
   H_2O + Two linked disacharide pentapeptide murein units (uncrosslinked, middle of chain) → D-Alanine + Two linked disacharide pentapeptide and tetrapeptide murein units (uncrosslinked, middle of chain)  (periplasm)
   Genes: WP_019924489.1 or WP_056139838.1 or WP_056142870.1

1050. Murein L,D-carboxypeptidase (murein5p5p) (periplasm), EC 3.4.17.13
   H_2O + Two linked disacharide pentapeptide murein units (uncrosslinked, middle of chain) → D-Alanyl-D-alanine + Two linked disacharide pentapeptide and tripeptide murein units (uncrosslinked, middle of chain)  (periplasm)
   Genes: WP_082488966.1

1051. Murein polymerizing transglycosylase 2 (three linked units)
   Two linked disacharide pentapeptide murein units (uncrosslinked, middle of chain) [periplasm] + Undecaprenyl-diphospho-N-acetylmuramoyl-(N-acetylglucosamine)-L-ala-D-glu-meso-2,6-diaminopimeloyl-D-ala-D-ala [cytosol] → H+ [cytosol] + Three linked disacharide pentapeptide murein units (uncrosslinked, middle of chain) [periplasm] + Undecaprenyl diphosphate [cytosol]
   Genes: WP_056139127.1 or WP_227012353.1 or WP_229205068.1 or (WP_019921431.1 and WP_056139127.1) or (WP_056139127.1 and WP_227012353.1) or (WP_056139127.1 and WP_229205068.1) or (WP_019921431.1 and WP_056137736.1 and WP_056139127.1) or (WP_019921431.1 and WP_056139127.1 and WP_227012353.1) or (WP_019921431.1 and WP_056139127.1 and WP_229205068.1)

1052. Murein crosslinking transpeptidase 1A:(A2pm->D-ala) (periplasm)
   Three linked disacharide pentapeptide murein units (uncrosslinked, middle of chain) → 2 D-Alanine + Three disacharide linked murein units (pentapeptide crosslinked tetrapeptide (A2pm->D-ala) tetrapeptide corsslinked tetrapeptide (A2pm->D-ala)) (middle of chain)  (periplasm)
   Genes: WP_056137628.1 or WP_056141783.1 or WP_056141793.1 or WP_227012353.1 or (WP_056137628.1 and WP_056141793.1) or (WP_056137628.1 and WP_056141793.1 and WP_227012353.1)

1053. Murein D,D-carboxypeptidase (murein5px4px4p) (periplasm), EC 3.4.16.4
   H_2O + Three disacharide linked murein units (pentapeptide crosslinked tetrapeptide (A2pm->D-ala) tetrapeptide corsslinked tetrapeptide (A2pm->D-ala)) (middle of chain) → D-Alanine + Three disacharide linked murein units (tetrapeptide crosslinked tetrapeptide (A2pm->D-ala) & tetrapeptide corsslinked tetrapeptide (A2pm->D-ala)) (middle of chain)  (periplasm)
   Genes: WP_019924489.1 or WP_056139838.1 or WP_056142870.1

1054. Murein D,D-endopeptidase (murein4px4px4p) (periplasm)
   H_2O + Three disacharide linked murein units (tetrapeptide crosslinked tetrapeptide (A2pm->D-ala) & tetrapeptide corsslinked tetrapeptide (A2pm->D-ala)) (middle of chain) → Three disacharide linked murein units (tetrapeptide crosslinked tetrapeptide (A2pm->D-ala), one uncrosslinked tetrapaptide) (middle of chain)  (periplasm)
   Genes: WP_026637750.1 or WP_056139838.1 or WP_056140883.1 or WP_056142870.1 or WP_056146473.1

1055. Murein lytic transglycosylase (murein4px4p4p) (periplasm)
   Three disacharide linked murein units (tetrapeptide crosslinked tetrapeptide (A2pm->D-ala), one uncrosslinked tetrapaptide) (middle of chain) → N-Acetyl-D-glucosamine(anhydrous)N-Acetylmuramyl-tetrapeptide + Two disacharide linked murein units, tetrapeptide corsslinked tetrapeptide (A2pm->D-ala) (middle of chain)  (periplasm)
   Genes: WP_056137788.1 or WP_056138615.1 or WP_056138969.1 or WP_056146713.1 or WP_082488978.1 or WP_200931121.1

1056. Methanesulfonate transport via diffusion (extracellular to periplasm)
   Methanesulfonate [extracellular space] ⇌ Methanesulfonate [periplasm]
   Genes: WP_056138937.1 or WP_162241442.1

1057. Nicotinic acid 6 Hydroxylase
   Nicotinate + 0.5 O_2 → 6-Hydroxynicotinate  (cytosol)
   Genes: WP_056146251.1 and WP_056147167.1

1058. Nicotinic acid transport via diffusion (extracellular to periplasm)
   Nicotinate [extracellular space] ⇌ Nicotinate [periplasm]

1059. NADHX dehydratase
   ADP + Adenosine 5'-(3-{5-[(2S)-5-carbamoyl-2-hydroxy-3,4-dihydropyridin-1-yl]-5-deoxy-?-D-ribofuranosyl} dihydrogen diphosphate) → AMP + H+ + NADH + Phosphate  (cytosol)
   Genes: WP_056145055.1

1060. NAD transhydrogenase, EC 1.6.1.1, 1.6.1.2, 1.6.1.3
   NAD+ + NADPH → NADH + NADP+  (cytosol)
   Genes: WP_056138205.1 and WP_056138209.1

1061. NAt6
   H+ [extracellular space] + Sodium [extracellular space] → H+ [cytosol] + Sodium [cytosol]
   Genes: WP_056143775.1 or WP_152882312.1

1062. Carbamoylputrescine transport via diffusion  extracellular to periplasm
   N-Carbamoylputrescine [extracellular space] ⇌ N-Carbamoylputrescine [periplasm]

1063. Ammomnium proton dissociation
   H+ + Ammonia ⇌ Ammonium  (cytosol)
   Genes: none (spontaneous)

1064. Nmn hydrolysis, EC 3.1.3.-, 3.1.3.5
   H_2O + NMN → Phosphate + N Ribosylnicotinamide  (extracellular space)
   Genes: WP_056145237.1

1065. Nicotinamide riboside transport into periplasm
   N Ribosylnicotinamide [extracellular space] → N Ribosylnicotinamide [periplasm]

1066. Nicotinamide riboside transport
   N Ribosylnicotinamide [periplasm] → N Ribosylnicotinamide [cytosol]
   Genes: WP_082488962.1

1067. Nitrite transport via diffusion (extracellular to periplasm)
   Nitrite [extracellular space] ⇌ Nitrite [periplasm]
   Genes: WP_056138937.1 or WP_162241442.1

1068. Nitrate transport, extracellular
   Nitrate [extracellular space] ⇌ Nitrate [cytosol]
   Genes: WP_056138069.1 or WP_056146584.1

1069. Nitrate transport via diffusion (extracellular to periplasm)
   Nitrate [extracellular space] ⇌ Nitrate [periplasm]
   Genes: WP_056138937.1 or WP_162241442.1

1070. Nonanoate transport via diffusion  extracellular to periplasm
   Nonanoate [extracellular space] → Nonanoate [periplasm]
   Genes: WP_056139454.1

1071. Fatty acid  CoA ligase  nonanoic acid transport via vectoral Co A coupling
   ATP [cytosol] + CoA [cytosol] + H+ [periplasm] + Nonanoate [periplasm] → AMP [cytosol] + H+ [cytosol] + Nonanoyl CoA [cytosol] + Diphosphate [cytosol]

1072. Acyl CoA dehydrogenase  nonanoyl CoA
   FAD + Nonanoyl CoA ⇌ FADH2 + 2 H+ + Nona 2 enoyl CoA  (cytosol)
   Genes: WP_056145495.1

1073. Oxaloacetate transport via diffusion extracellular to periplasm, EC 5.3.2.2
   Oxaloacetate [extracellular space] ⇌ Oxaloacetate [periplasm]

1074. Oxaloacetate transport via proton symport 2 H  periplasm
   2 H+ [periplasm] + Oxaloacetate [periplasm] → 2 H+ [cytosol] + Oxaloacetate [cytosol]
   Genes: WP_056147812.1

1075. Octadecanoate transport via facilitated irreversible diffusion (extracellular to periplasm)
   Octadecanoate (n-C18:0) [extracellular space] → Octadecanoate (n-C18:0) [periplasm]
   Genes: WP_056139454.1

1076. Octadecenoate (n-C18:1) transport via facilitated irreversible diffusion (extracellular to periplasm)
   Octadecenoate (n-C18:1) [extracellular space] → Octadecenoate (n-C18:1) [periplasm]
   Genes: WP_056139454.1

1077. OGDE1
   2 Oxoadipate + H+ + Lipoamide → S-Glutaryldihydrolipoamide + CO_2  (cytosol)
   Genes: WP_056143373.1

1078. OIVD2E
   (S)-3-Methyl-2-oxopentanoate + CoA + 4 H+ + NAD+ → CO_2 + 2-methylbutanoyl-CoA + NADH  (cytosol)

1079. MB2CFO
   FAD + 2-methylbutanoyl-CoA → Trans-2-Methylbut-2-enoyl-CoA + FADH2 + 4 H+  (cytosol)
   Genes: WP_056139032.1

1080. OPET decarboxylase
   5-Carboxy-2-oxohept-3-enedioate + H+ → 2-Hydroxyhepta-2-4-dienedioate + CO_2  (cytosol)
   Genes: WP_056137884.1

1081. 5 carboxy 2 oxohept 3 enedioate decarboxylation
   5-Carboxy-2-oxohept-3-enedioate + H+ → 2-Hydroxyhepta-2-4-dienedioate + CO_2  (cytosol)
   Genes: WP_056137884.1

1082. L ornithine 5 monooxygenase
   NADH + O_2 + Ornithine → H_2O + N5 hydroxyL ornithine + NAD+  (cytosol)

1083. ORNR
   Ornithine → D-Ornithine  (cytosol)
   Genes: WP_056143944.1

1084. Orotate transport via proton symport (2 H) (periplasm)
   2 H+ [periplasm] + Orotate [periplasm] → 2 H+ [cytosol] + Orotate [cytosol]
   Genes: WP_056147812.1

1085. Oxalate decarboxylase, EC 4.1.1.2
   H+ + Oxalate → CO_2 + Formate  (cytosol)
   Genes: WP_056147080.1

1086. PC2DHG
   Dihydrosirohydrochlorin + NADP+ → H+ + NADPH + Sirohydrochlorin  (cytosol)
   Genes: WP_056139166.1

1087. Phenethylamine transport via diffusion (extracellular to periplasm)
   Phenethylamine [extracellular space] ⇌ Phenethylamine [periplasm]

1088. Pentasulfonate transport via diffusion  extracellular to periplasm
   Pentanesulfonate [extracellular space] ⇌ Pentanesulfonate [periplasm]

1089. 1  Phenyldecanoic acid transport via diffusion  extracellular to periplasm
   10 Phenyldecanoic acid [extracellular space] → 10 Phenyldecanoic acid [periplasm]
   Genes: WP_056139454.1

1090. Fatty acid  CoA ligase  Phenyl decanoate transport via vectoral Co A coupling
   ATP [cytosol] + CoA [cytosol] + H+ [periplasm] + 10 Phenyldecanoic acid [periplasm] → AMP [cytosol] + H+ [cytosol] + Phenyl Decanoyl CoA Phe C100CoA [cytosol] + Diphosphate [cytosol]

1091. Acyl CoA dehydrogenase  Phenyldecanoyl CoA
   FAD + 2 H+ + Phenyl Decanoyl CoA Phe C100CoA ⇌ FADH2 + Phenyl deca 2 enoyl CoA  (cytosol)
   Genes: WP_056145495.1 or WP_056146930.1

1092. Heme ton dependend transport system  extracellular to periplasm
   H+ [periplasm] + Protoheme [extracellular space] → H+ [cytosol] + Protoheme [periplasm]
   Genes: WP_056138172.1 and WP_200931081.1 and WP_229204991.1

1093. 9 Phenylnonanoic acid transport via diffusion  extracellular to periplasm
   9 Phenylnonanoic acid [extracellular space] → 9 Phenylnonanoic acid [periplasm]
   Genes: WP_056139454.1

1094. Fatty acid  CoA ligase  Phenyl nonanoate transport via vectoral Co A coupling
   ATP [cytosol] + CoA [cytosol] + H+ [periplasm] + 9 Phenylnonanoic acid [periplasm] → AMP [cytosol] + H+ [cytosol] + Phenyl nonanoyl CoA Phe C90CoA [cytosol] + Diphosphate [cytosol]

1095. L-phenylalanine reversible transport via proton symport (periplasm)
   H+ [periplasm] + L-Phenylalanine [periplasm] → H+ [cytosol] + L-Phenylalanine [cytosol]
   Genes: WP_200931100.1

1096. Phosphate reversible transport via symport
   H+ [extracellular space] + Phosphate [extracellular space] → H+ [cytosol] + Phosphate [cytosol]
   Genes: WP_056140320.1

1097. Phosphate reversible transport via symport (periplasm)
   H+ [periplasm] + Phosphate [periplasm] → H+ [cytosol] + Phosphate [cytosol]
   Genes: WP_056140320.1

1098. Phosphate transport via diffusion (extracellular to periplasm)
   Phosphate [extracellular space] ⇌ Phosphate [periplasm]
   Genes: WP_056138937.1 or WP_162241442.1

1099. Na+/Propionate symporter (periplasm)
   Sodium [periplasm] + Propionate (n-C3:0) [periplasm] → Sodium [cytosol] + Propionate (n-C3:0) [cytosol]
   Genes: WP_056138028.1

1100. Polyphosphate kinase
   ATP + Phosphate → ADP + Diphosphate  (cytosol)
   Genes: WP_056138590.1 or WP_056142600.1

1101. Polyphosphate kinase
   ATP + Diphosphate → ADP + Inorganic triphosphate  (cytosol)
   Genes: WP_056138590.1 or WP_056142600.1

1102. Polyphosphate kinase  PolyP synthesis
   47 ATP + Inorganic triphosphate ⇌ 47 ADP + Polyphosphate 50  (cytosol)
   Genes: WP_056138590.1

1103. Polyphosphate utilization  GDP dependent
   47 GDP + Polyphosphate 50 → 47 GTP + Inorganic triphosphate  (cytosol)
   Genes: WP_056138590.1

1104. L-Prolinylglycine transport via diffusion (extracellular to periplasm)
   L-Prolinylglycine [extracellular space] ⇌ L-Prolinylglycine [periplasm]

1105. L-proline transport via diffusion (extracellular to periplasm)
   L-Proline [extracellular space] ⇌ L-Proline [periplasm]

1106. L-proline reversible transport via proton symport (periplasm)
   H+ [periplasm] + L-Proline [periplasm] → H+ [cytosol] + L-Proline [cytosol]
   Genes: WP_056145642.1 or WP_056146425.1

1107. Pentanoate transport via diffusion (extracellular to periplasm)
   Pentanoate [extracellular space] ⇌ Pentanoate [periplasm]
   Genes: WP_056138937.1 or WP_162241442.1

1108. Fatty-acid--CoA ligase (pentanoate / valerate transport via vectoral Co-A coupling)
   ATP [cytosol] + CoA [cytosol] + H+ [periplasm] + Pentanoate [periplasm] → AMP [cytosol] + H+ [cytosol] + Diphosphate [cytosol] + Pentanoyl-CoA [cytosol]
   Genes: WP_056145300.1

1109. 6E  Octadec 6 enoic acid transport via facilitated irreversible diffusion  extracellular to periplasm
   Petroselaidic acid [extracellular space] → Petroselaidic acid [periplasm]
   Genes: WP_056139454.1

1110. Fatty acid CoA ligase  petroselenic acid transport via vectoral Co A coupling
   ATP [cytosol] + CoA [cytosol] + H+ [periplasm] + Petroselaidic acid [periplasm] → AMP [cytosol] + H+ [cytosol] + Diphosphate [cytosol] + Petroselenic coenzyme A [cytosol]

1111. Acyl CoA dehydrogenase  petroselenyl CoA
   FAD + 2 H+ + Petroselenic coenzyme A ⇌ FADH2 + Trans cis octadeca 2 6 dienoyl CoA  (cytosol)
   Genes: WP_056145495.1

1112. RE2954
   DTDP + H+ + Phosphoenolpyruvate → DTTP + Pyruvate  (cytosol)
   Genes: WP_056137993.1

1113. Pyruvate transport via diffusion (extracellular to periplasm)
   Pyruvate [extracellular space] ⇌ Pyruvate [periplasm]
   Genes: WP_056138937.1 or WP_162241442.1

1114. Pyruvate transport via sodium symport
   Sodium [periplasm] + Pyruvate [periplasm] → Sodium [cytosol] + Pyruvate [cytosol]
   Genes: WP_056138028.1

1115. Quinate transport (periplasm)
   Quinate [periplasm] ⇌ Quinate [cytosol]

1116. Quinateproton symport transport
   H+ [periplasm] + Quinate [periplasm] → H+ [cytosol] + Quinate [cytosol]
   Genes: WP_056137531.1

1117. Raffinose transport in via proton symport
   H+ [extracellular space] + Raffinose [extracellular space] → H+ [cytosol] + Raffinose [cytosol]

1118. Salmochelin s2 Fe III import
   H+ [periplasm] + Salmochelin-S2-Fe-III [extracellular space] → H+ [cytosol] + Salmochelin-S2-Fe-III [periplasm]
   Genes: WP_056139777.1 or WP_056147044.1

1119. Salmochelin S4 Fe III transport via ton system extracellular
   H+ [periplasm] + Salmochelin-S4-Fe-III [extracellular space] → H+ [cytosol] + Salmochelin-S4-Fe-III [periplasm]
   Genes: (WP_056137489.1 and WP_056138175.1 and WP_200931082.1) or (WP_056138172.1 and WP_056138175.1 and WP_056140430.1) or (WP_056138172.1 and WP_056138175.1 and WP_056147008.1) or (WP_056138172.1 and WP_056138175.1 and WP_056147044.1) or (WP_056138172.1 and WP_056138175.1 and WP_082488710.1) or (WP_056138175.1 and WP_056139777.1 and WP_200931082.1) or (WP_056138175.1 and WP_056147008.1 and WP_200931082.1)

1120. Salmochelin SX via diffusion extracellular to periplasm
   Salmochelin-SX [extracellular space] ⇌ Salmochelin-SX [periplasm]

1121. SALCt
   Salicylate [extracellular space] ⇌ Salicylate [cytosol]

1122. Selenate transport via diffusion (extracellular to periplasm)
   Selenate [extracellular space] ⇌ Selenate [periplasm]

1123. Siroheme ton dependend transport system  extracellular to periplasm
   H+ [periplasm] + Siroheme [extracellular space] → H+ [cytosol] + Siroheme [periplasm]
   Genes: WP_056138172.1 and WP_200931081.1 and WP_229204991.1

1124. SKMt2
   H+ [extracellular space] + Shikimate [extracellular space] → H+ [cytosol] + Shikimate [cytosol]
   Genes: WP_056137669.1

1125. Shikimate transport via diffusion (extracellular to periplasm)
   Shikimate [extracellular space] ⇌ Shikimate [periplasm]

1126. Shikimate transport in via proton symport (periplasm)
   H+ [periplasm] + Shikimate [periplasm] → H+ [cytosol] + Shikimate [cytosol]
   Genes: WP_056137531.1 or WP_056145642.1

1127. Selenite transport via diffusion (extracellular to periplasm)
   Selenite [extracellular space] ⇌ Selenite [periplasm]

1128. Sulfite transport via diffusion (extracellular to periplasm)
   Sulfite [extracellular space] ⇌ Sulfite [periplasm]
   Genes: WP_056138937.1 or WP_162241442.1

1129. Sulfate transport in via proton symport (periplasm to cytoplasm)
   H+ [periplasm] + Sulfate [periplasm] → H+ [cytosol] + Sulfate [cytosol]
   Genes: WP_056146115.1

1130. Spermidine transport in via proton antiport
   H+ [extracellular space] + Spermidine [cytosol] → H+ [cytosol] + Spermidine [extracellular space]
   Genes: WP_056139642.1

1131. Spermidine transport out via proton antiport (periplasm)
   H+ [periplasm] + Spermidine [cytosol] → H+ [cytosol] + Spermidine [periplasm]
   Genes: WP_056146025.1

1132. Sucrose transport transport via diffusion (extracellular to periplasm)
   Sucrose [extracellular space] ⇌ Sucrose [periplasm]

1133. Sucrose transport via PEP:Pyr  (periplasm)
   Phosphoenolpyruvate [cytosol] + Sucrose [periplasm] → Pyruvate [cytosol] + Sucrose 6-phosphate [cytosol]
   Genes: WP_056141847.1

1134. Sulfoaceate transport via diffusion (extracellular to periplasm)
   Sulfoacetate [extracellular space] ⇌ Sulfoacetate [periplasm]
   Genes: WP_056138937.1 or WP_162241442.1

1135. T4HCINNM transport via diffusion  extracellular to periplasm
   Trans 4 Hydroxycinnamate [extracellular space] ⇌ Trans 4 Hydroxycinnamate [periplasm]

1136. T4HCINNM transport via diffusion  periplasm
   Trans 4 Hydroxycinnamate [periplasm] ⇌ Trans 4 Hydroxycinnamate [cytosol]

1137. D-tartrate transport via diffusion (extracellular to periplasm)
   D-tartrate [extracellular space] ⇌ D-tartrate [periplasm]

1138. L-tartrate transport (transport mechanism unknown - evidence from biolog data)
   L-tartrate [extracellular space] ⇌ L-tartrate [cytosol]

1139. Tricarballylate transport into periplasm
   Tricarballylate [extracellular space] → Tricarballylate [periplasm]

1140. Tricarballylate transport in via proton symport
   H+ [periplasm] + Tricarballylate [periplasm] → H+ [cytosol] + Tricarballylate [cytosol]
   Genes: WP_056147054.1

1141. TGTpts
   Phosphoenolpyruvate [cytosol] + Tagatose [extracellular space] → Pyruvate [cytosol] + D-Tagatose 6-phosphate [cytosol]
   Genes: WP_056146873.1

1142. CT6PT
   CTP + D-Tagatose 6-phosphate → CDP + H+ + D-Tagatose 1,6-biphosphate  (cytosol)
   Genes: WP_056138033.1

1143. UT6PT
   D-Tagatose 6-phosphate + UTP → H+ + D-Tagatose 1,6-biphosphate + UDP  (cytosol)
   Genes: WP_056138033.1

1144. Thymidine transport in via proton symport (periplasm)
   H+ [periplasm] + Thymidine [periplasm] → H+ [cytosol] + Thymidine [cytosol]

1145. L-allo-Threonine Aldolase
   L-Allo-threonine → Acetaldehyde + Glycine  (cytosol)
   Genes: WP_019920551.1 or WP_056143566.1

1146. Thymine transport out via proton antiport  periplasm
   H+ [periplasm] + Thymine [periplasm] → H+ [cytosol] + Thymine [cytosol]
   Genes: WP_056137560.1

1147. Trehalose transport via diffusion (extracellular to periplasm)
   Trehalose [extracellular space] ⇌ Trehalose [periplasm]

1148. L-tryptophan transport via diffusion (extracellular to periplasm)
   L-Tryptophan [extracellular space] ⇌ L-Tryptophan [periplasm]

1149. L-tryptophan reversible transport via proton symport (periplasm)
   H+ [periplasm] + L-Tryptophan [periplasm] → H+ [cytosol] + L-Tryptophan [cytosol]
   Genes: WP_200931100.1

1150. Thiosulfate transport via diffusion (extracellular to periplasm)
   Thiosulfate [extracellular space] ⇌ Thiosulfate [periplasm]
   Genes: WP_056138937.1 or WP_162241442.1

1151. Tetradecenoate transport via facilitated irreversible diffusion (extracellular to periplasm)
   Tetradecenoate (n-C14:1) [extracellular space] → Tetradecenoate (n-C14:1) [periplasm]
   Genes: WP_056139454.1

1152. L-tyrosine reversible transport via proton symport (periplasm)
   H+ [periplasm] + L-Tyrosine [periplasm] → H+ [cytosol] + L-Tyrosine [cytosol]
   Genes: WP_200931100.1

1153. UMP transport via diffusion (extracellular to periplasm)
   UMP [extracellular space] ⇌ UMP [periplasm]

1154. Urea transport via diffusion (extracellular to periplasm)
   Urea [extracellular space] ⇌ Urea [periplasm]

1155. L-xylulose 5-phosphate 3-epimerase, EC 5.-.-.-, 5.1.3.22
   L-Xylulose 5-phosphate → L-Ribulose 5-phosphate  (cytosol)

1156. XMP transport via diffusion (extracellular to periplasm)
   Xanthosine 5'-phosphate [extracellular space] ⇌ Xanthosine 5'-phosphate [periplasm]

1157. Xanthosine transport via diffusion (extracellular to periplasm)
   Xanthosine [extracellular space] ⇌ Xanthosine [periplasm]

1158. Xylanase (endo-acting) (extracellular)
   H_2O + Xylan 8 → 2 Xylan  (extracellular space)
   Genes: WP_229205184.1

1159. D-xylose transport in via proton symport (periplasm)
   H+ [periplasm] + D-Xylose [periplasm] → H+ [cytosol] + D-Xylose [cytosol]
   Genes: WP_229205178.1

1160. Isoleucine biosynthesi step i
   2-Oxobutanoate + Hydroxy ethyl Thiamin diphosphate → (S)-2-Aceto-2-hydroxybutanoate + Thiamine diphosphate  (cytosol)
   Genes: WP_056143586.1 or WP_156368505.1

1161. Ampicilin  transport out via proton antiport TtgABC system  cytoplasmexternal
   Ampicillin [cytosol] + H+ [periplasm] → Ampicillin [extracellular space] + H+ [cytosol]
   Genes: (WP_019924135.1 and WP_026637700.1 and WP_082488777.1) or (WP_056139544.1 and WP_056139546.1 and WP_056139578.1)

1162. Ampicilin transport  extracellular
   Ampicillin [extracellular space] ⇌ Ampicillin [periplasm]

1163. Ampicilin  transport out via proton antiport TtgABC system  periplasmexternal
   Ampicillin [periplasm] + H+ [periplasm] → Ampicillin [extracellular space] + H+ [cytosol]
   Genes: (WP_019924135.1 and WP_026637700.1 and WP_082488777.1) or (WP_056139544.1 and WP_056139546.1 and WP_056139578.1)

1164. Ampicilin transport  periplasm
   Ampicillin [periplasm] → Ampicillin [cytosol]

1165. Cadmium (Cd+2) transport out via proton antiport (periplasm)
   Cadmium [cytosol] + H+ [periplasm] → Cadmium [periplasm] + H+ [cytosol]
   Genes: WP_056147790.1

1166. Cadmium  Cd2  transport out via proton antiport  periplasmexternal
   Cadmium [periplasm] + H+ [periplasm] → Cadmium [extracellular space] + H+ [cytosol]
   Genes: WP_056143143.1 and WP_056143145.1 and WP_056143148.1

1167. Cadmium (Cd+2) transport via diffusion (extracellular to periplasm)
   Cadmium [extracellular space] ⇌ Cadmium [periplasm]
   Genes: WP_056138937.1 or WP_162241442.1

1168. Cadmium (+2) transport in via permease (no H+)
   Cadmium [periplasm] → Cadmium [cytosol]

1169. Cadmium  Cd2  transport out via proton antiport  cytosolexternal
   Cadmium [cytosol] + H+ [periplasm] → Cadmium [extracellular space] + H+ [cytosol]
   Genes: WP_056143143.1 and WP_056143145.1 and WP_056143148.1

1170. Chloramphenicol extrusion
   Chloramphenicol [cytosol] + H+ [periplasm] → Chloramphenicol [extracellular space] + H+ [cytosol]
   Genes: (WP_019924135.1 and WP_026637700.1 and WP_082488777.1) or (WP_056139544.1 and WP_056139546.1 and WP_056139578.1)

1171. Chloramphenicol transport via diffusion (extracellular to periplasm)
   Chloramphenicol [extracellular space] ⇌ Chloramphenicol [periplasm]

1172. Chloramphenicol transport via diffusion  periplasm to cytosol
   Chloramphenicol [periplasm] → Chloramphenicol [cytosol]

1173. Chloramphenicol transport via TolC system
   Chloramphenicol [periplasm] + H+ [periplasm] → Chloramphenicol [extracellular space] + H+ [cytosol]
   Genes: (WP_019924135.1 and WP_026637700.1 and WP_082488777.1) or (WP_056138091.1 and WP_056139544.1 and WP_056139546.1) or (WP_056139544.1 and WP_056139546.1 and WP_056139578.1)

1174. N N bis 3 5 dinitrotolyl  amine extrusion pump
   N N bis 3 5 dinitrotolyl amine [cytosol] + H+ [periplasm] → N N bis 3 5 dinitrotolyl amine [extracellular space] + H+ [cytosol]
   Genes: WP_019919913.1 and WP_056140956.1 and WP_056146137.1

1175. Doxorubicin transport via diffusion (extracellular to periplasm)
   Doxorubicin [extracellular space] ⇌ Doxorubicin [periplasm]

1176. Doxorubicin transport via TolC system
   Doxorubicin [periplasm] + H+ [periplasm] → Doxorubicin [extracellular space] + H+ [cytosol]
   Genes: WP_056138091.1 and WP_056139544.1 and WP_056139546.1

1177. Fusidic acid transport via diffusion (extracellular to periplasm)
   Fusidic acid [extracellular space] ⇌ Fusidic acid [periplasm]

1178. Fusidic acid transport via TolC system
   Fusidic acid [periplasm] + H+ [periplasm] → Fusidic acid [extracellular space] + H+ [cytosol]
   Genes: WP_056138091.1 and WP_056139544.1 and WP_056139546.1

1179. L-homoserineserine efflux via proton symport
   H+ [periplasm] + L-Homoserine [cytosol] → H+ [cytosol] + L-Homoserine [periplasm]
   Genes: WP_056138851.1 or WP_056143204.1

1180. L homoserine via proton symport
   H+ [periplasm] + L-Homoserine [periplasm] → H+ [cytosol] + L-Homoserine [cytosol]

1181. N  2 methyl 3 5 dinitrophenyl  4 methyl 3 5 dinitroaniline extrusion pump
   N 2 methyl 3 5 dinitrophenyl 4 methyl 3 5 dinitroaniline [cytosol] + H+ [periplasm] → N 2 methyl 3 5 dinitrophenyl 4 methyl 3 5 dinitroaniline [extracellular space] + H+ [cytosol]
   Genes: WP_019919913.1 and WP_056140956.1 and WP_056146137.1

1182. Melibiose transport in via symport (periplasm)
   H+ [periplasm] + Melibiose [periplasm] → H+ [cytosol] + Melibiose [cytosol]

1183. Melibiose transport in via antiport (periplasm)
   H+ [periplasm] + Melibiose [cytosol] → H+ [cytosol] + Melibiose [periplasm]
   Genes: WP_056138362.1 or WP_056143756.1 or WP_200931134.1

1184. L-methionine-S-oxide reductase, EC 1.8.4.13, 1.8.4.14
   L-Methionine Sulfoxide + Reduced thioredoxin → H_2O + L-Methionine + Oxidized thioredoxin  (cytosol)
   Genes: WP_019923242.1 or WP_056137975.1 or WP_200931083.1 or (WP_019923242.1 and WP_056137975.1) or (WP_019923242.1 and WP_193333407.1) or (WP_056137750.1 and WP_056137975.1) or (WP_056137750.1 and WP_193333407.1) or (WP_056137975.1 and WP_200931076.1) or (WP_193333407.1 and WP_200931076.1)

1185. L-methionine-R-sulfoxide reductase, EC 1.8.4.14
   L-methionine-R-sulfoxide + Reduced thioredoxin → H_2O + L-Methionine + Oxidized thioredoxin  (cytosol)
   Genes: WP_019921027.1 or WP_019923242.1 or WP_056137975.1 or WP_193333407.1 or (WP_019921027.1 and WP_019923242.1) or (WP_019923242.1 and WP_056137975.1) or (WP_019923242.1 and WP_193333407.1) or (WP_056137750.1 and WP_056137975.1) or (WP_056137750.1 and WP_193333407.1) or (WP_056137975.1 and WP_200931076.1) or (WP_193333407.1 and WP_200931076.1)

1186. M xylene  transport out via proton antiport  cytosolexternal
   H+ [periplasm] + M-Xylene [cytosol] → H+ [cytosol] + M-Xylene [extracellular space]
   Genes: (WP_019924135.1 and WP_026637700.1 and WP_082488777.1) or (WP_056139544.1 and WP_056139546.1 and WP_056139578.1)

1187. M xylene  outer membrane porin transport
   M-Xylene [extracellular space] ⇌ M-Xylene [periplasm]

1188. M xylene transport out via proton antiport  periplasmexternal
   H+ [periplasm] + M-Xylene [periplasm] → H+ [cytosol] + M-Xylene [extracellular space]
   Genes: (WP_019924135.1 and WP_026637700.1 and WP_082488777.1) or (WP_056139544.1 and WP_056139546.1 and WP_056139578.1)

1189. Passive diffusion
   M-Xylene [periplasm] ⇌ M-Xylene [cytosol]

1190. Novobiocin transport via diffusion (extracellular to periplasm)
   Novobiocin [extracellular space] ⇌ Novobiocin [periplasm]
   Genes: none (spontaneous)

1191. Novobiocin transport via TolC system
   H+ [periplasm] + Novobiocin [periplasm] → H+ [cytosol] + Novobiocin [extracellular space]
   Genes: WP_056138091.1 and WP_056139544.1 and WP_056139546.1

1192. P xylene  transport out via proton antiport  cytosolexternal
   H+ [periplasm] + P-methyltoluene [cytosol] → H+ [cytosol] + P-methyltoluene [extracellular space]
   Genes: (WP_019924135.1 and WP_026637700.1 and WP_082488777.1) or (WP_056139544.1 and WP_056139546.1 and WP_056139578.1)

1193. P xylene  outer membrane porin transport
   P-methyltoluene [extracellular space] ⇌ P-methyltoluene [periplasm]

1194. P xylene transport out via proton antiport  periplasmexternal
   H+ [periplasm] + P-methyltoluene [periplasm] → H+ [cytosol] + P-methyltoluene [extracellular space]
   Genes: (WP_019924135.1 and WP_026637700.1 and WP_082488777.1) or (WP_056139544.1 and WP_056139546.1 and WP_056139578.1)

1195. P methyltoluene passive diffusion
   P-methyltoluene [periplasm] → P-methyltoluene [cytosol]

1196. Ring 1,2-epoxyphenylacetyl-CoA isomerase (oxepin-CoA forming)
   Ring 1,2-epoxyphenylacetyl-CoA ⇌ 2-oxepin-2(3H)-ylideneacetyl-CoA  (cytosol)
   Genes: WP_056137862.1

1197. 2 4 6 dinitrotoluene meisenheimer dihydrideTNT derived hydroxylamines condensation
   4 Hydroxylamino 2 6 dinitrotoluene + 2 4 6 trinitrotoluene Meisenheimer dihydride complex → N N bis 3 5 dinitrotolyl amine + H_2O + Nitrite  (cytosol)
   Genes: none (spontaneous)

1198. 2 4 6 dinitrotoluene meisenheimer dihydrideTNT derived hydroxylamines condensation
   2 Hydroxylamino 4 6 dinitrotoluene + 2 4 6 trinitrotoluene Meisenheimer dihydride complex → N 2 methyl 3 5 dinitrophenyl 4 methyl 3 5 dinitroaniline + H_2O + Nitrite  (cytosol)
   Genes: none (spontaneous)

1199. TNT nitroreductase 4 Hydroxylamino 2 6 dinitrotoluene
   H+ + 2 NADPH + 2 4 6 Trinitrotoluene → 4 Hydroxylamino 2 6 dinitrotoluene + H_2O + 2 NADP+  (cytosol)
   Genes: WP_056138357.1 or WP_056138726.1 or WP_056146054.1 or WP_056147305.1

1200. TNT nitroreductase 4 Hydroxylamino 2 6 dinitrotoluene
   H+ + 2 NADH + 2 4 6 Trinitrotoluene → 4 Hydroxylamino 2 6 dinitrotoluene + H_2O + 2 NAD+  (cytosol)
   Genes: WP_056138357.1 or WP_056141738.1

1201. TNT nitroreductase 2 Hydroxylamino 4 6 dinitrotoluene
   H+ + 2 NADPH + 2 4 6 Trinitrotoluene → 2 Hydroxylamino 4 6 dinitrotoluene + H_2O + 2 NADP+  (cytosol)
   Genes: WP_056138357.1 or WP_056138726.1 or WP_056146054.1 or WP_056147305.1

1202. TNT nitroreductase 2 Hydroxylamino 4 6 dinitrotoluene
   H+ + 2 NADH + 2 4 6 Trinitrotoluene → 2 Hydroxylamino 4 6 dinitrotoluene + H_2O + 2 NAD+  (cytosol)
   Genes: WP_056138357.1

1203. TNT nitroreductase Meisenheimer monohydride complex forming
   H+ + NADPH + 2 2 4 6 Trinitrotoluene → NADP+ + 2 2 4 6 Trinitrotoluene Meisenheimer monohydride complex  (cytosol)
   Genes: WP_056146054.1

1204. TNT nitroreductase Meisenheimer dihydride complex forming
   H+ + NADPH + 2 2 4 6 Trinitrotoluene Meisenheimer monohydride complex → NADP+ + 2 2 4 6 trinitrotoluene Meisenheimer dihydride complex  (cytosol)
   Genes: WP_056146054.1

1205. 2 4 6 trinitrotoluene extrusion pump
   H+ [periplasm] + 2 4 6 Trinitrotoluene [cytosol] → H+ [cytosol] + 2 4 6 Trinitrotoluene [extracellular space]
   Genes: WP_019919913.1 and WP_056140956.1 and WP_056146137.1

1206. Trinitrotoluene transport via diffusion  extracellular to periplasm  irreversible
   2 4 6 Trinitrotoluene [extracellular space] → 2 4 6 Trinitrotoluene [periplasm]

1207. Trinitrotoluene transport via diffusion  periplasm to cytosol  irreversible
   2 4 6 Trinitrotoluene [periplasm] → 2 4 6 Trinitrotoluene [cytosol]

1208. Toluene  transport out via proton antiport  cytosolexternal
   H+ [periplasm] + Toluene [cytosol] → H+ [cytosol] + Toluene [extracellular space]
   Genes: (WP_019924135.1 and WP_026637700.1 and WP_082488777.1) or (WP_056139544.1 and WP_056139546.1 and WP_056139578.1)

1209. Toluene  outer membrane porin transport
   Toluene [extracellular space] ⇌ Toluene [periplasm]
   Genes: WP_056138937.1 or WP_162241442.1

1210. Toluene transport out via proton antiport  periplasmexternal
   H+ [periplasm] + Toluene [periplasm] → H+ [cytosol] + Toluene [extracellular space]
   Genes: (WP_019924135.1 and WP_026637700.1 and WP_082488777.1) or (WP_056139544.1 and WP_056139546.1 and WP_056139578.1)

1211. Toluene transport via diffusion
   Toluene [periplasm] → Toluene [cytosol]

1212. Toluene  transport out via proton antiport  cytosolperiplasm
   H+ [periplasm] + Toluene [cytosol] → H+ [cytosol] + Toluene [periplasm]
   Genes: WP_152884950.1

1213. Tetracycline transport
   H+ [periplasm] + Tetracycline [periplasm] → H+ [cytosol] + Tetracycline [cytosol]

1214. Tetracycline transport via TtgABC  system
   H+ [periplasm] + Tetracycline [cytosol] → H+ [cytosol] + Tetracycline [extracellular space]
   Genes: (WP_019924135.1 and WP_026637700.1 and WP_082488777.1) or (WP_056139544.1 and WP_056139546.1 and WP_056139578.1)

1215. Tetracycline transport via diffusion (extracellular to periplasm)
   Tetracycline [extracellular space] ⇌ Tetracycline [periplasm]

1216. Tetracycline transport via TolC system
   H+ [periplasm] + Tetracycline [periplasm] → H+ [cytosol] + Tetracycline [extracellular space]
   Genes: (WP_019924135.1 and WP_026637700.1 and WP_082488777.1) or (WP_056138091.1 and WP_056139544.1 and WP_056139546.1) or (WP_056139544.1 and WP_056139546.1 and WP_056139578.1)

1217. Tetracycline Efflux  MSF
   H+ [periplasm] + Tetracycline [cytosol] → H+ [cytosol] + Tetracycline [periplasm]
   Genes: WP_152884950.1

Subsystem: G